De Novo Triacylglycerol Biosynthesis TG(14:0/20:1(11Z)/22:4(7Z,10Z,13Z,16Z)) (SMP0016510, PW017385)

Organism: Homo sapiens
Category: Metabolic

Summary
A triglyceride (TG, triacylglycerol, TAG, or triacylglyceride) is an ester derived from glycerol and three fatty acids. Triglycerides are the main constituents of body fat in humans and other animals, as well as vegetable fat. They are also present in the blood to enable the bidirectional transference of adipose fat and blood glucose from the liver, and are a major component of human skin oils. (Wikipedia) De novo biosynthesis of triglycerides is also known as the phosphatidic acid pathway, and it is mainly associated with the liver and adipose tissue. All membrane-localized enzymes are coloured dark green in the image. First, dihydroxyacetone phosphate (or glycerone phosphate) from glycolysis is used by the cytosolic enzyme glycerol-3-phosphate dehydrogenase [NAD(+)] to synthesize sn-glycerol 3-phosphate. Second, the mitochondrial outer membrane enzyme glycerol-3-phosphate acyltransferase esterifies an acyl-group to the sn-1 position of sn-glycerol 3-phosphate to form 1-acyl-sn-glycerol 3-phosphate (lysophosphatidic acid or LPA). The next three steps are localized to the endoplasmic reticulum membrane. The enzyme 1-acyl-sn-glycerol-3-phosphate acyltransferase converts LPA into phosphatidic acid (1,2-diacyl-sn-glycerol 3-phosphate) by esterifying an acyl-group to the sn-2 position of the glycerol backbone. Next, magnesium-dependent phosphatidate phosphatase catalyzes the conversion of phosphatidic acid into diacylglycerol. Last, the enzyme diacylglycerol O-acyltransferase synthesizes triacylglycerol from diacylglycerol and a fatty acyl-CoA.

Proteins
Glycerol-3-phosphate acyltransferase 1, mitochondrial (GPAM, Q9HCL2); Glycerol-3-phosphate dehydrogenase [NAD(+)], cytoplasmic (GPD1, P21695); 1-acyl-sn-glycerol-3-phosphate acyltransferase alpha (AGPAT1, Q99943); Diacylglycerol O-acyltransferase 1 (DGAT1, O75907); Phosphatidate phosphatase LPIN1 (LPIN1, Q14693)

Metabolites
Adrenoyl-CoA; Coenzyme A; DG(14:0/20:1(11Z)/0:0); Dihydroxyacetone phosphate; Glycerol 3-phosphate; Gondoyl-CoA; Hydrogen Ion; LPA(14:0/0:0); NAD; NADH; PA(14:0/20:1(11Z)); Phosphate; TG(14:0/20:1(11Z)/22:4(7Z,10Z,13Z,16Z)); Tetradecanoyl-CoA; Water

Reactions and transport
1. NADH + Dihydroxyacetone phosphate + Hydrogen Ion => NAD + Glycerol 3-phosphate; catalyst: Glycerol-3-phosphate dehydrogenase [NAD(+)], cytoplasmic (GPD1)
2. Tetradecanoyl-CoA + Glycerol 3-phosphate => Coenzyme A + LPA(14:0/0:0); catalyst: Glycerol-3-phosphate acyltransferase 1, mitochondrial (GPAM)
3. Gondoyl-CoA + LPA(14:0/0:0) => Coenzyme A + PA(14:0/20:1(11Z)); catalyst: 1-acyl-sn-glycerol-3-phosphate acyltransferase alpha (AGPAT1)
4. Water + PA(14:0/20:1(11Z)) => DG(14:0/20:1(11Z)/0:0) + Phosphate; catalyst: Phosphatidate phosphatase LPIN1 (LPIN1)
5. DG(14:0/20:1(11Z)/0:0) + Adrenoyl-CoA => Coenzyme A + TG(14:0/20:1(11Z)/22:4(7Z,10Z,13Z,16Z)); catalyst: Diacylglycerol O-acyltransferase 1 (DGAT1)

Linked pathways
Glycolysis via Dihydroxyacetone phosphate

References
PMID 18238778, PMID 21873652, PMID 16214399, PMID 8944226, PMID 24549054, PMID 7772607, PMID 14702039, PMID 17974005